One subsystem of AGORA2 Shigella sonnei 3233 85, a genome-scale metabolic model of Shigella sonnei 3233 85, version 2.01: 190 reactions and 26 genes (part 1 of 2).

reaction | equation | compartment | EC | gene rule | PMID
14-methyl-hexa-decanoyl-ACP[acyl-carrier-protein] transferase | 14-methyl-hexa-decanoyl-ACP + CoA <=> acyl carrier protein + fa12coa,Anteiso-C17:0 CoA Anteisoheptadecanoyl-CoA | cytosol | 2.3.1.180 | BD79_RS17090 | -
2-methylbutanoyl-CoA[acyl-carrier-protein] transferase | 2-methylbutanoyl-CoA(4-) + acyl carrier protein <=> 2-methylbutanoyl-ACP,2-methylbutyryl-ACP + CoA | cytosol | 2.3.1.180 | BD79_RS17090 | -
12-methyl-tetra-decanoyl-ACP[acyl-carrier-protein] transferase | 12-methyl-tetra-decanoyl-ACP + CoA <=> acyl carrier protein + fa4coa,Anteiso-C15:0 CoA Anteisopentadecanoyl-CoA | cytosol | 2.3.1.180 | BD79_RS17090 | -
2-methylpropionyl-CoA[acyl-carrier-protein] transferase | acyl carrier protein + isobutyryl-CoA(4-) <=> 2-methylpropionyl-ACP,isobutyryl-ACP + CoA | cytosol | 2.3.1.180 | BD79_RS17090 | -
14-methyl-pentadecanoyl-ACP[acyl-carrier-protein] transferase | 14-methyl-pentadecanoyl-ACP + CoA <=> acyl carrier protein + fa6coa,Iso-C16:0 CoA Isohexadecanoyl-CoA | cytosol | 2.3.1.180 | BD79_RS17090 | -
15-methyl-hexa-decanoyl-ACP[acyl-carrier-protein] transferase | 15-methyl-hexa-decanoyl-ACP + CoA <=> acyl carrier protein + fa11coa, Iso-C17:0 CoA Isoheptadecanoyl-CoA | cytosol | 2.3.1.180 | BD79_RS17090 | -
13-methyl-tetra-decanoyl-ACP[acyl-carrier-protein] transferase | 13-methyl-tetra-decanoyl-ACP + CoA <=> acyl carrier protein + fa3coa,Iso-C15:0 CoA Isopentadecanoyl-CoA | cytosol | 2.3.1.180 | BD79_RS17090 | -
12-methyl-tridecanoyl-ACP[acyl-carrier-protein] transferase | 12-methyl-tridecanoyl-ACP + CoA <=> acyl carrier protein + fa1coa,Iso-C14:0 CoA Isotetradecanoyl-CoA | cytosol | 2.3.1.180 | BD79_RS17090 | -
3-methylbutanoyl-CoA[acyl-carrier-protein] transferase | acyl carrier protein + Isovaleryl-CoA <=> 3-methylbutanoyl-ACP,isovaleryl-ACP + CoA | cytosol | 2.3.1.180 | BD79_RS17090 | -
hexadecanoyl-ACP[acyl-carrier-protein] transferase | CoA + Palmitoyl-ACP (n-C16:0ACP) <=> acyl carrier protein + Palmitoyl-CoA (n-C16:0CoA) | cytosol | 2.3.1.180 | BD79_RS17090 | -
stearyl-ACP[acyl-carrier-protein] transferase | CoA + Octadecanoyl-ACP (n-C18:0ACP) <=> acyl carrier protein + Stearoyl-CoA (n-C18:0CoA) | cytosol | 2.3.1.180 | BD79_RS17090 | -
tetradecanoyl-ACP[acyl-carrier-protein] transferase | CoA + Myristoyl-ACP (n-C14:0ACP) <=> acyl carrier protein + Tetradecanoyl-CoA (n-C14:0CoA) | cytosol | 2.3.1.180 | BD79_RS17090 | -
myristoyl-1-acylglycerol-3-phosphate O-acyltransferase | 1-tetradecanoyl-sn-glycerol 3-phosphate + Tetradecanoyl-CoA (n-C14:0CoA) => CoA + 1,2-ditetradecanoyl-sn-glycerol 3-phosphate | cytosol | 2.3.1.51 | BD79_RS06900 | -
CDP-diacylglycerol synthetase (n-C14:0) | CTP + H+ + 1,2-ditetradecanoyl-sn-glycerol 3-phosphate => CDP-1,2-ditetradecanoylglycerol + Diphosphate | cytosol | 2.7.7.41 | BD79_RS21330 | -
CDP-Diacylglycerol pyrophostatase (n-C14:0) | CDP-1,2-ditetradecanoylglycerol + H2O => CMP + 2 H+ + 1,2-ditetradecanoyl-sn-glycerol 3-phosphate | cytosol | 3.6.1.26 | BD79_RS02460 | -
Phosphatidylglycerol synthase (n-C14:0) | CDP-1,2-ditetradecanoylglycerol + Glycerol 3-phosphate => CMP + H+ + Phosphatidylglycerophosphate (ditetradecanoyl, n-C14:0) | cytosol | 2.7.8.5 | BD79_RS16625 | -
phosphatidylglycerol phosphate phosphatase (n-C14:0) | H2O + Phosphatidylglycerophosphate (ditetradecanoyl, n-C14:0) => Phosphatidylglycerol (ditetradecanoyl, n-C14:0) + phosphate | cytosol | 3.1.3.27 | BD79_RS20215 or BD79_RS13345 | -
myristoyl-cardiolipin synthase | 2 Phosphatidylglycerol (ditetradecanoyl, n-C14:0) <=> cardiolipin (tetratetradecanoyl, n-C14:0) + Glycerol | cytosol | 2.7.8.- | BD79_RS18500 or BD79_RS12865 | -
palmitoyl-cardiolipin synthase | 2 Phosphatidylglycerol (dihexadecanoyl, n-C16:0) <=> cardiolipin (tetrahexadecanoyl, n-C16:0) + Glycerol | cytosol | 2.7.8.- | BD79_RS18500 or BD79_RS12865 | -
stearoyl-cardiolipin synthase | 2 Phosphatidylglycerol (dioctadecanoyl, n-C18:0) <=> cardiolipin (tetraoctadecanoyl, n-C18:0) + Glycerol | cytosol | 2.7.8.- | BD79_RS12865 or BD79_RS18500 | -
anteisopentadecanoyl-cardiolipin synthase | 2 Phosphatidylglycerol (12-methyl-tetradecanoyl, anteiso-C15) <=> cardiolipin (12-methyl-tetradecanoyl, anteiso-C15) + Glycerol | cytosol | 2.7.8.- | BD79_RS18500 or BD79_RS12865 | -
anteisoheptadecanoyl-cardiolipin synthase | 2 Phosphatidylglycerol (14-methyl-hexadecanoyl, anteiso-C17) <=> cardiolipin (14-methyl-hexadecanoyl, anteiso-C17) + Glycerol | cytosol | 2.7.8.- | BD79_RS12865 or BD79_RS18500 | -
isotetradecanoyl-cardiolipin synthase | 2 Phosphatidylglycerol (12-methyltridecanoyl, iso-C14) <=> cardiolipin (12-methyl-tridecanoyl, iso-C14) + Glycerol | cytosol | 2.7.8.- | BD79_RS12865 or BD79_RS18500 | -
isopentadecanoyl-cardiolipin synthase | 2 Phosphatidylglycerol (13-methyltetradecanoyl, iso-C15) <=> cardiolipin (13-methyl-tetradecanoyl, iso-C15) + Glycerol | cytosol | 2.7.8.- | BD79_RS12865 or BD79_RS18500 | -
isohexadecanoyl-cardiolipin synthase | 2 Phosphatidylglycerol (14-methylpentadecanoyl, iso-C16) <=> cardiolipin (14-methyl-pentadecanoyl, iso-C16) + Glycerol | cytosol | 2.7.8.- | BD79_RS18500 or BD79_RS12865 | -
isoheptadecanoyl-cardiolipin synthase | 2 Phosphatidylglycerol (15-methyl-hexadecanoyl, iso-C17) <=> cardiolipin (15-methyl-hexadecanoyl, iso-C17) + Glycerol | cytosol | 2.7.8.- | BD79_RS12865 or BD79_RS18500 | -
Glycerol dehydrogenase | Glycerol + NAD+ => glycerone + H+ + NADH | cytosol | 1.1.1.6 | BD79_RS02315 or BD79_RS19505 | -
Glycerol Kinase | ATP + Glycerol => ADP + Glycerol 3-phosphate + H+ | cytosol | 2.7.1.30 | BD79_RS02425 | -
glycerol-3-phosphate acyltransferase (C12:0) | Dodecanoyl-ACP (n-C12:0ACP) + Glycerol 3-phosphate => 1-acyl-sn-glycerol 3-phosphate(2-) + acyl carrier protein | cytosol | 2.3.1.15 | BD79_RS01985 or (BD79_RS17100 and BD79_RS06735) | -
1-tetradecanoyl-sn-glycerol 3-phosphate O-acyltransferase (n-C12:0) | 1-acyl-sn-glycerol 3-phosphate(2-) + Dodecanoyl-ACP (n-C12:0ACP) => acyl carrier protein + 1,2-didodecanoyl-sn-glycerol 3-phosphate | cytosol | 2.3.1.51 | BD79_RS06900 | -
CDP-diacylglycerol synthetase (n-C12:0) | CTP + H+ + 1,2-didodecanoyl-sn-glycerol 3-phosphate => CDP-1,2-didodecanoylglycerol + Diphosphate | cytosol | 2.7.7.41 | BD79_RS21330 | -
CDP-Diacylglycerol pyrophostatase (n-C12:0) | CDP-1,2-didodecanoylglycerol + H2O => CMP + 2 H+ + 1,2-didodecanoyl-sn-glycerol 3-phosphate | cytosol | 3.6.1.26 | BD79_RS02460 | -
Phosphatidylglycerol synthase (n-C12:0) | CDP-1,2-didodecanoylglycerol + Glycerol 3-phosphate => CMP + H+ + Phosphatidylglycerophosphate (didodecanoyl, n-C12:0) | cytosol | 2.7.8.5 | BD79_RS16625 | -
phosphatidylglycerol phosphate phosphatase (n-C14:0) | H2O + Phosphatidylglycerophosphate (didodecanoyl, n-C12:0) => Phosphatidylglycerol (didodecanoyl, n-C12:0) + phosphate | cytosol | 3.1.3.27 | BD79_RS20215 or BD79_RS13345 | -
Phosphatidylserine syntase (n-C12:0) | CDP-1,2-didodecanoylglycerol + L-serine => CMP + H+ + phosphatidylserine (didodecanoyl, n-C12:0) | cytosol | 2.7.8.8 | BD79_RS08985 | -
Phosphatidylserine decarboxylase (n-C12:0) | H+ + phosphatidylserine (didodecanoyl, n-C12:0) => CO2 + phosphatidylethanolamine (didodecanoyl, n-C12:0) | cytosol | 4.1.1.65 | BD79_RS01360 | -
Lysophospholipase L1 (2-acylglycerophosphotidate, n-C12:0) | 1-acyl-sn-glycerol 3-phosphate(2-) + H2O => laurate + Glycerol 3-phosphate + H+ | cytosol | 3.1.1.5 | BD79_RS02915 | -
glycerol-3-phosphate acyltransferase (C14:0) | Glycerol 3-phosphate + Myristoyl-ACP (n-C14:0ACP) => 1-tetradecanoyl-sn-glycerol 3-phosphate + acyl carrier protein | cytosol | 2.3.1.15 | BD79_RS01985 or (BD79_RS06735 and BD79_RS17100) | -
1-tetradecanoyl-sn-glycerol 3-phosphate O-acyltransferase (n-C14:0) | 1-tetradecanoyl-sn-glycerol 3-phosphate + Myristoyl-ACP (n-C14:0ACP) => acyl carrier protein + 1,2-ditetradecanoyl-sn-glycerol 3-phosphate | cytosol | 2.3.1.51 | BD79_RS06900 | -
Lysophospholipase L1 (2-acylglycerophosphotidate, n-C14:0) | 1-tetradecanoyl-sn-glycerol 3-phosphate + H2O => Glycerol 3-phosphate + H+ + tetradecanoate (n-C14:0) | cytosol | 3.1.1.5 | BD79_RS02915 | -
glycerol-3-phosphate acyltransferase (C14:1) | Glycerol 3-phosphate + cis-tetradec-7-enoyl-[acyl-carrier protein] (n-C14:1) => 1-tetradec-7-enoyl-sn-glycerol 3-phosphate + acyl carrier protein | cytosol | 2.3.1.15 | BD79_RS01985 or (BD79_RS17100 and BD79_RS06735) | -
1-tetradec-7-enoyl-sn-glycerol 3-phosphate O-acyltransferase (n-C14:1) | 1-tetradec-7-enoyl-sn-glycerol 3-phosphate + cis-tetradec-7-enoyl-[acyl-carrier protein] (n-C14:1) => acyl carrier protein + 1,2-ditetradec-7-enoyl-sn-glycerol 3-phosphate | cytosol | 2.3.1.51 | BD79_RS06900 | -
CDP-diacylglycerol synthetase (n-C14:1) | CTP + H+ + 1,2-ditetradec-7-enoyl-sn-glycerol 3-phosphate => CDP-1,2-ditetradec-7-enoylglycerol + Diphosphate | cytosol | 2.7.7.41 | BD79_RS21330 | -
CDP-Diacylglycerol pyrophostatase (n-C14:1) | CDP-1,2-ditetradec-7-enoylglycerol + H2O => CMP + 2 H+ + 1,2-ditetradec-7-enoyl-sn-glycerol 3-phosphate | cytosol | 3.6.1.26 | BD79_RS02460 | -
Phosphatidylglycerol synthase (n-C14:1) | CDP-1,2-ditetradec-7-enoylglycerol + Glycerol 3-phosphate => CMP + H+ + Phosphatidylglycerophosphate (ditetradec-7-enoyl, n-C14:1) | cytosol | 2.7.8.5 | BD79_RS16625 | -
phosphatidylglycerol phosphate phosphatase (n-C14:1) | H2O + Phosphatidylglycerophosphate (ditetradec-7-enoyl, n-C14:1) => Phosphatidylglycerol (ditetradec-7-enoyl, n-C14:1) + phosphate | cytosol | 3.1.3.27 | BD79_RS20215 or BD79_RS13345 | -
Phosphatidylserine syntase (n-C14:1) | CDP-1,2-ditetradec-7-enoylglycerol + L-serine => CMP + H+ + phosphatidylserine (ditetradec-7-enoyl, n-C14:1) | cytosol | 2.7.8.8 | BD79_RS08985 | -
Phosphatidylserine decarboxylase (n-C14:1) | H+ + phosphatidylserine (ditetradec-7-enoyl, n-C14:1) => CO2 + phosphatidylethanolamine (ditetradec-7-enoyl, n-C14:1) | cytosol | 4.1.1.65 | BD79_RS01360 | -
Lysophospholipase L1 (2-acylglycerophosphotidate, n-C14:1) | 1-tetradec-7-enoyl-sn-glycerol 3-phosphate + H2O => Glycerol 3-phosphate + H+ + tetradecenoate (n-C14:1) | cytosol | 3.1.1.5 | BD79_RS02915 | -
glycerol-3-phosphate acyltransferase (C16:0) | Glycerol 3-phosphate + Palmitoyl-ACP (n-C16:0ACP) => 1-hexadecanoyl-sn-glycerol 3-phosphate + acyl carrier protein | cytosol | 2.3.1.15 | BD79_RS01985 or (BD79_RS17100 and BD79_RS06735) | -
palmitoyl-1-acylglycerol-3-phosphate O-acyltransferase | 1-hexadecanoyl-sn-glycerol 3-phosphate + Palmitoyl-CoA (n-C16:0CoA) => CoA + 1,2-dihexadecanoyl-sn-glycerol 3-phosphate | cytosol | 2.3.1.51 | BD79_RS06900 | -
CDP-diacylglycerol synthetase (n-C16:0) | CTP + H+ + 1,2-dihexadecanoyl-sn-glycerol 3-phosphate => CDP-1,2-dihexadecanoylglycerol + Diphosphate | cytosol | 2.7.7.41 | BD79_RS21330 | -
CDP-Diacylglycerol pyrophostatase (n-C16:0) | CDP-1,2-dihexadecanoylglycerol + H2O => CMP + 2 H+ + 1,2-dihexadecanoyl-sn-glycerol 3-phosphate | cytosol | 3.6.1.26 | BD79_RS02460 | -
Phosphatidylglycerol synthase (n-C16:0) | CDP-1,2-dihexadecanoylglycerol + Glycerol 3-phosphate => CMP + H+ + Phosphatidylglycerophosphate (dihexadecanoyl, n-C16:0) | cytosol | 2.7.8.5 | BD79_RS16625 | -
phosphatidylglycerol phosphate phosphatase (n-C16:0) | H2O + Phosphatidylglycerophosphate (dihexadecanoyl, n-C16:0) => Phosphatidylglycerol (dihexadecanoyl, n-C16:0) + phosphate | cytosol | 3.1.3.27 | BD79_RS20215 or BD79_RS13345 | -
Phosphatidylserine syntase (n-C16:0) | CDP-1,2-dihexadecanoylglycerol + L-serine => CMP + H+ + phosphatidylserine (dihexadecanoyl, n-C16:0) | cytosol | 2.7.8.8 | BD79_RS08985 | -
Phosphatidylserine decarboxylase (n-C16:0) | H+ + phosphatidylserine (dihexadecanoyl, n-C16:0) => CO2 + phosphatidylethanolamine (dihexadecanoyl, n-C16:0) | cytosol | 4.1.1.65 | BD79_RS01360 | -
1-hexadecanoyl-sn-glycerol 3-phosphate O-acyltransferase (n-C16:0) | 1-hexadecanoyl-sn-glycerol 3-phosphate + Palmitoyl-ACP (n-C16:0ACP) => acyl carrier protein + 1,2-dihexadecanoyl-sn-glycerol 3-phosphate | cytosol | 2.3.1.51 | BD79_RS06900 | -
Lysophospholipase L1 (2-acylglycerophosphotidate, n-C16:0) | 1-hexadecanoyl-sn-glycerol 3-phosphate + H2O => Glycerol 3-phosphate + H+ + Hexadecanoate (n-C16:0) | cytosol | 3.1.1.5 | BD79_RS02915 | -
glycerol-3-phosphate acyltransferase (C16:1) | Glycerol 3-phosphate + cis-hexadec-9-enoyl-[acyl-carrier protein] (n-C16:1) => 1-hexadec-9-enoyl-sn-glycerol 3-phosphate + acyl carrier protein | cytosol | 2.3.1.15 | BD79_RS01985 or (BD79_RS17100 and BD79_RS06735) | -
1-hexadec-7-enoyl-sn-glycerol 3-phosphate O-acyltransferase (n-C16:1) | 1-hexadec-9-enoyl-sn-glycerol 3-phosphate + cis-hexadec-9-enoyl-[acyl-carrier protein] (n-C16:1) => acyl carrier protein + 1,2-dihexadec-9-enoyl-sn-glycerol 3-phosphate | cytosol | 2.3.1.51 | BD79_RS06900 | -
CDP-diacylglycerol synthetase (n-C16:1) | CTP + H+ + 1,2-dihexadec-9-enoyl-sn-glycerol 3-phosphate => CDP-1,2-dihexadec-9-enoylglycerol + Diphosphate | cytosol | 2.7.7.41 | BD79_RS21330 | -
CDP-Diacylglycerol pyrophostatase (n-C16:1) | CDP-1,2-dihexadec-9-enoylglycerol + H2O => CMP + 2 H+ + 1,2-dihexadec-9-enoyl-sn-glycerol 3-phosphate | cytosol | 3.6.1.26 | BD79_RS02460 | -
Phosphatidylglycerol synthase (n-C16:1) | CDP-1,2-dihexadec-9-enoylglycerol + Glycerol 3-phosphate => CMP + H+ + Phosphatidylglycerophosphate (dihexadec-9-enoyl, n-C16:1) | cytosol | 2.7.8.5 | BD79_RS16625 | -
phosphatidylglycerol phosphate phosphatase (n-C16:1) | H2O + Phosphatidylglycerophosphate (dihexadec-9-enoyl, n-C16:1) => Phosphatidylglycerol (dihexadec-9-enoyl, n-C16:1) + phosphate | cytosol | 3.1.3.27 | BD79_RS20215 or BD79_RS13345 | -
Phosphatidylserine syntase (n-C16:1) | CDP-1,2-dihexadec-9-enoylglycerol + L-serine => CMP + H+ + phosphatidylserine (dihexadec-9-enoyl, n-C16:1) | cytosol | 2.7.8.8 | BD79_RS08985 | -
Phosphatidylserine decarboxylase (n-C16:1) | H+ + phosphatidylserine (dihexadec-9-enoyl, n-C16:1) => CO2 + phosphatidylethanolamine (dihexadec-9enoyl, n-C16:1) | cytosol | 4.1.1.65 | BD79_RS01360 | -
Lysophospholipase L1 (2-acylglycerophosphotidate, n-C16:1) | 1-hexadec-9-enoyl-sn-glycerol 3-phosphate + H2O => Glycerol 3-phosphate + H+ + Hexadecenoate (n-C16:1) | cytosol | 3.1.1.5 | BD79_RS02915 | -
glycerol-3-phosphate acyltransferase (C18:0) | Glycerol 3-phosphate + Octadecanoyl-ACP (n-C18:0ACP) => 1-octadecanoyl-sn-glycerol 3-phosphate + acyl carrier protein | cytosol | 2.3.1.15 | BD79_RS01985 or (BD79_RS06735 and BD79_RS17100) | -
stearoyl-1-acylglycerol-3-phosphate O-acyltransferase | 1-octadecanoyl-sn-glycerol 3-phosphate + Stearoyl-CoA (n-C18:0CoA) => CoA + 1,2-dioctadecanoyl-sn-glycerol 3-phosphate | cytosol | 2.3.1.51 | BD79_RS06900 | -
CDP-diacylglycerol synthetase (n-C18:0) | CTP + H+ + 1,2-dioctadecanoyl-sn-glycerol 3-phosphate => CDP-1,2-dioctadecanoylglycerol + Diphosphate | cytosol | 2.7.7.41 | BD79_RS21330 | -
CDP-Diacylglycerol pyrophostatase (n-C18:0) | CDP-1,2-dioctadecanoylglycerol + H2O => CMP + 2 H+ + 1,2-dioctadecanoyl-sn-glycerol 3-phosphate | cytosol | 3.6.1.26 | BD79_RS02460 | -
Phosphatidylglycerol synthase (n-C18:0) | CDP-1,2-dioctadecanoylglycerol + Glycerol 3-phosphate => CMP + H+ + Phosphatidylglycerophosphate (dioctadecanoyl, n-C18:0) | cytosol | 2.7.8.5 | BD79_RS16625 | -
phosphatidylglycerol phosphate phosphatase (n-C18:0) | H2O + Phosphatidylglycerophosphate (dioctadecanoyl, n-C18:0) => Phosphatidylglycerol (dioctadecanoyl, n-C18:0) + phosphate | cytosol | 3.1.3.27 | BD79_RS20215 or BD79_RS13345 | -
Phosphatidylserine syntase (n-C18:0) | CDP-1,2-dioctadecanoylglycerol + L-serine => CMP + H+ + phosphatidylserine (dioctadecanoyl, n-C18:0) | cytosol | 2.7.8.8 | BD79_RS08985 | -
Phosphatidylserine decarboxylase (n-C18:0) | H+ + phosphatidylserine (dioctadecanoyl, n-C18:0) => CO2 + phosphatidylethanolamine (dioctadecanoyl, n-C18:0) | cytosol | 4.1.1.65 | BD79_RS01360 | -
1-octadecanoyl-sn-glycerol 3-phosphate O-acyltransferase (n-C18:0) | 1-octadecanoyl-sn-glycerol 3-phosphate + Octadecanoyl-ACP (n-C18:0ACP) => acyl carrier protein + 1,2-dioctadecanoyl-sn-glycerol 3-phosphate | cytosol | 2.3.1.51 | BD79_RS06900 | -
Lysophospholipase L1 (2-acylglycerophosphotidate, n-C18:0) | 1-octadecanoyl-sn-glycerol 3-phosphate + H2O => Glycerol 3-phosphate + H+ + octadecanoate (n-C18:0) | cytosol | 3.1.1.5 | BD79_RS02915 | -
glycerol-3-phosphate acyltransferase (C18:1) | Glycerol 3-phosphate + cis-octadec-11-enoyl-[acyl-carrier protein] (n-C18:1) => 1-octadec-11-enoyl-sn-glycerol 3-phosphate + acyl carrier protein | cytosol | 2.3.1.15 | BD79_RS01985 or (BD79_RS17100 and BD79_RS06735) | -
1-octadec-7-enoyl-sn-glycerol 3-phosphate O-acyltransferase (n-C18:1) | 1-octadec-11-enoyl-sn-glycerol 3-phosphate + cis-octadec-11-enoyl-[acyl-carrier protein] (n-C18:1) => acyl carrier protein + 1,2-dioctadec-11-enoyl-sn-glycerol 3-phosphate | cytosol | 2.3.1.51 | BD79_RS06900 | -
CDP-diacylglycerol synthetase (n-C18:1) | CTP + H+ + 1,2-dioctadec-11-enoyl-sn-glycerol 3-phosphate => CDP-1,2-dioctadec-11-enoylglycerol + Diphosphate | cytosol | 2.7.7.41 | BD79_RS21330 | -
CDP-Diacylglycerol pyrophostatase (n-C18:1) | CDP-1,2-dioctadec-11-enoylglycerol + H2O => CMP + 2 H+ + 1,2-dioctadec-11-enoyl-sn-glycerol 3-phosphate | cytosol | 3.6.1.26 | BD79_RS02460 | -
Phosphatidylglycerol synthase (n-C18:1) | CDP-1,2-dioctadec-11-enoylglycerol + Glycerol 3-phosphate => CMP + H+ + Phosphatidylglycerophosphate (dioctadec-11-enoyl, n-C18:1) | cytosol | 2.7.8.5 | BD79_RS16625 | -
phosphatidylglycerol phosphate phosphatase (n-C18:1) | H2O + Phosphatidylglycerophosphate (dioctadec-11-enoyl, n-C18:1) => Phosphatidylglycerol (dioctadec-11-enoyl, n-C18:1) + phosphate | cytosol | 3.1.3.27 | BD79_RS20215 or BD79_RS13345 | -
Phosphatidylserine syntase (n-C18:1) | CDP-1,2-dioctadec-11-enoylglycerol + L-serine => CMP + H+ + phosphatidylserine (dioctadec-11-enoyl, n-C18:1) | cytosol | 2.7.8.8 | BD79_RS08985 | -
Phosphatidylserine decarboxylase (n-C18:1) | H+ + phosphatidylserine (dioctadec-11-enoyl, n-C18:1) => CO2 + phosphatidylethanolamine (dioctadec-11-enoyl, n-C18:1) | cytosol | 4.1.1.65 | BD79_RS01360 | -
Lysophospholipase L1 (2-acylglycerophosphotidate, n-C18:1) | 1-octadec-11-enoyl-sn-glycerol 3-phosphate + H2O => Glycerol 3-phosphate + H+ + octadecenoate (n-C18:1) | cytosol | 3.1.1.5 | BD79_RS02915 | -
anteisopentadecanoyl-glycerol-3-phosphate O-acyltransferase | fa4coa,Anteiso-C15:0 CoA Anteisopentadecanoyl-CoA + Glycerol 3-phosphate + H+ => 1-anteisopentadecanoyl-sn-glycerol 3-phosphate (12-methyl-tetradecanoyl, anteiso-C15) + CoA | cytosol | 2.3.1.15 | BD79_RS01985 or (BD79_RS17100 and BD79_RS06735) | -
anteisopentadecanoyl-1-acylglycerol-3-phosphate O-acyltransferase | 1-anteisopentadecanoyl-sn-glycerol 3-phosphate (12-methyl-tetradecanoyl, anteiso-C15) + fa4coa,Anteiso-C15:0 CoA Anteisopentadecanoyl-CoA => CoA + H+ + 1,2-dianteisopentadecanoyl-sn-glycerol 3-phosphate (12-methyl-tetradecanoyl, anteiso-C15) | cytosol | 2.3.1.51 | BD79_RS06900 | -
anteisopentadecanoyl-phosphatidate cytidylyltransferase | CTP + H+ + 1,2-dianteisopentadecanoyl-sn-glycerol 3-phosphate (12-methyl-tetradecanoyl, anteiso-C15) => CDP-1,2-dianteisopentadecanoylglycerol (12-methyl-tetradecanoyl, anteiso-C15) + Diphosphate | cytosol | 2.7.7.41 | BD79_RS21330 | -
anteisopentadecanoyl-CDPdiacylglycerolsn-glycerol-3-phosphate 3-phosphatidyltransferase | CDP-1,2-dianteisopentadecanoylglycerol (12-methyl-tetradecanoyl, anteiso-C15) + Glycerol 3-phosphate => CMP + H+ + Phosphatidylglycerophosphate (12-methyl-tetradecanoyl, anteiso-C15) | cytosol | 2.7.8.5 | BD79_RS16625 | -
anteisopentadecanoyl-Phosphatidylglycerophosphate phosphohydrolase | H2O + Phosphatidylglycerophosphate (12-methyl-tetradecanoyl, anteiso-C15) => Phosphatidylglycerol (12-methyl-tetradecanoyl, anteiso-C15) + phosphate | cytosol | 3.1.3.27 | BD79_RS20215 or BD79_RS13345 | -
anteisopentadecanoyl-CDPdiacylglycerol-serine O-phosphatidyltransferase | CDP-1,2-dianteisopentadecanoylglycerol (12-methyl-tetradecanoyl, anteiso-C15) + L-serine => CMP + H+ + Phosphatidylserine (12-methyl-tetradecanoyl, anteiso-C15) | cytosol | 2.7.8.8 | BD79_RS08985 | -
anteisopentadecanoyl-phosphatidylserine decarboxylase | H+ + Phosphatidylserine (12-methyl-tetradecanoyl, anteiso-C15) => CO2 + Phosphatidylethanolamine (12-methyl-tetradecanoyl, anteiso-C15) | cytosol | 4.1.1.65 | BD79_RS01360 | -
anteisoheptadecanoyl-glycerol-3-phosphate O-acyltransferase | fa12coa,Anteiso-C17:0 CoA Anteisoheptadecanoyl-CoA + Glycerol 3-phosphate => 1-anteisoheptadecanoyl-sn-glycerol 3-phosphate (14-methyl-hexadecanoyl, anteiso-C17) + CoA | cytosol | 2.3.1.15 | BD79_RS01985 or (BD79_RS06735 and BD79_RS17100) | -
anteisoheptadecanoyl-1-acylglycerol-3-phosphate O-acyltransferase | 1-anteisoheptadecanoyl-sn-glycerol 3-phosphate (14-methyl-hexadecanoyl, anteiso-C17) + fa12coa,Anteiso-C17:0 CoA Anteisoheptadecanoyl-CoA => CoA + 1,2-dianteisoheptadecanoyl-sn-glycerol 3-phosphate (14-methyl-hexadecanoyl, anteiso-C17) | cytosol | 2.3.1.51 | BD79_RS06900 | -
anteisoheptadecanoyl-phosphatidate cytidylyltransferase | CTP + H+ + 1,2-dianteisoheptadecanoyl-sn-glycerol 3-phosphate (14-methyl-hexadecanoyl, anteiso-C17) => CDP-1,2-dianteisoheptadecanoylglycerol (14-methyl-hexadecanoyl, anteiso-C17) + Diphosphate | cytosol | 2.7.7.41 | BD79_RS21330 | -
anteisoheptadecanoyl-CDPdiacylglycerolsn-glycerol-3-phosphate 3-phosphatidyltransferase | CDP-1,2-dianteisoheptadecanoylglycerol (14-methyl-hexadecanoyl, anteiso-C17) + Glycerol 3-phosphate => CMP + H+ + Phosphatidylglycerophosphate (14-methyl-hexadecanoyl, anteiso-C17) | cytosol | 2.7.8.5 | BD79_RS16625 | -

Subsystem: Glycerophospholipid metabolism